One subsystem of AGORA2 Aeromonas veronii AER39, a genome-scale metabolic model of Aeromonas veronii AER39, version 2.01: 5 reactions and 5 genes.

reaction | equation | compartment | EC | gene rule | PMID
UDP-apiose:apigenin 7-O-beta-D-glucoside 2-O-beta-D-apiofuranosyltransferase | Apigenin 7-O-beta-D-glucoside + UDP-apiose <=> Apigenin 7-O-[beta-D-apiosyl-(1->2)-beta-D-glucoside] + H+ + UDP | cytosol | - | HMPREF1167_RS10895 | -
a-galactosidase (melibiose) | H2O + Melibiose => D-Galactose + D-glucose | cytosol | 3.2.1.22 | WP_005333278.1 or HMPREF1167_RS00525 | -
a-galactosidase (stachyose) | H2O + Stachyose <=> D-Galactose + Raffinose | cytosol | 3.2.1.22 | HMPREF1167_RS00525 or WP_005333278.1 | -
Raffinose galactohydrolase | H2O + Raffinose => D-Galactose + Sucrose | cytosol | 3.2.1.22 | HMPREF1167_RS00525 or WP_005333278.1 | -
sucrose hydrolyzing enzyme | H2O + Sucrose => D-Fructose + D-glucose | cytosol | 3.2.1.26 | HMPREF1167_RS10065 or WP_005337031.1 | -

Subsystem: Plant polysaccharide degradation